A KEGG organism pathway
Organism: Streptomyces sp. N50 (Prokaryotes > Bacteria > Actinomycetota > Streptomyces)
Genes are placed on KEGG's reference pathway by orthology. The organism may not use every step.
Only part of this genome's gene assignments is listed here.

Reactions
  L-Glutamate <=> Ammonia. L-Glutamate + NADP+ + H2O <=> 2-Oxoglutarate + Ammonia + NADPH + H+ (R00248, EC 1.4.1.13). Catalysed by glutamate synthase (NADPH) small chain: R2B38_08385.
  L-Glutamine => L-Glutamate. 2 L-Glutamate + NADP+ <=> L-Glutamine + 2-Oxoglutarate + NADPH + H+ (R00114, EC 1.4.1.13). Catalysed by glutamate synthase (NADPH) small chain: R2B38_08385.
  HCO3- + Cyanate => Carbamate. Cyanate + H+ + HCO3- <=> CO2 + Carbamate (R03546, EC 4.2.1.104). Catalysed by cyanate lyase: cynS (R2B38_01020).

The pathway described above: Nitrogen metabolism - Streptomyces sp. N50
KEGG pathway strk00910
Class: Metabolism > Energy metabolism

The biological process of the nitrogen cycle is a complex interplay among different microorganisms catalyzing different reactions, where nitrogen is found in various oxidation states ranging from +5 in nitrate to -3 in ammonia. The core nitrogen cycle involves four reduction pathways and two oxidation pathways. Nitrogen fixation is the process of reducing atmospheric molecular nitrogen to ammonia, a biologically useful reduced form incorporated into amino acids and other vital compounds. The ability of fixing atmospheric nitrogen by the nitrogenase enzyme complex is present in restricted prokaryotes (diazotrophs). The other reduction pathways are assimilatory nitrate reduction and dissimilatory nitrate reduction both for conversion to ammonia, and denitrification. Denitrification is a respiration in which nitrate or nitrite is reduced as a terminal electron acceptor under low oxygen or anoxic conditions, producing gaseous nitrogen compounds (N2, NO and N2O) to the atmosphere. The two oxidation pathways are nitrification and anaerobic ammonium oxidation (anammox). Nitrification is the oxidation of ammonia (NH3) with oxygen into nitrite followed by the oxidation of nitrite into nitrate. The first step is performed by ammonia-oxidizing microorganisms (e.g., Nitrosomonas and Nitrosococcus) and the second step by nitrite-oxidizing microorganisms (e.g., Nitrobacter). Anammox is a biochemical process of oxidizing ammonium (NH4+) into dinitrogen gas (N2) using nitrite as an electron acceptor. It occurs in the anammoxosome, a membrane bound compartment inside the cytoplasm, of anammox bacteria (e.g., Planctomycetes).
